D-xylose degradation I in an organism or community that the file does not name
Subsystem of bin1 (pavan-kumar-s/community_modelling), a genome-scale metabolic model of an organism or community that the file does not name. It holds 7 reactions and 5 genes.

1. D-glucose aldose-ketose-isomerase (rxn00223_c0), EC 5.3.1.5
   D-Glucose <=> D-Fructose  (cytosol)
   Genes: NODE_11_41328_40009 or NODE_8_54420_55739
   KEGG R00307; MetaNetX MNXR105254

2. D-glucose aldose-ketose-isomerase (rxn15035_c0), EC 5.3.1.5
   beta-D-Glucose <=> D-Fructose  (cytosol)
   Genes: NODE_11_41328_40009 or NODE_8_54420_55739

3. alpha-D-Glucose aldose-ketose-isomerase (rxn15087_c0), EC 5.3.1.5
   ALPHA-D-GLUCOSE <=> D-Fructose  (cytosol)
   Genes: NODE_11_41328_40009 or NODE_8_54420_55739

4. D-xylose aldose-ketose-isomerase (rxn01044_c0), EC 5.3.1.5
   Xylose <=> D-Lyxulose  (cytosol)
   Genes: NODE_11_41328_40009 or NODE_8_54420_55739
   KEGG R01432; MetaNetX MNXR105253

5. ATP:D-xylulose 5-phosphotransferase (rxn01199_c0), EC 2.7.1.17
   ATP + D-Lyxulose => H+ + ADP + D-Xylulose5-phosphate  (cytosol)
   Genes: NODE_1_250790_252226 or NODE_11_39937_38516 or NODE_8_55844_57265
   KEGG R01639; MetaNetX MNXR105255

6. D-xylose aldose-ketose-isomerase (rxn15191_c0), EC 5.3.1.5
   alpha-D-Xylose <=> D-Lyxulose  (cytosol)
   Genes: NODE_11_41328_40009 or NODE_8_54420_55739

7. D-xylose aldose-ketose-isomerase (rxn15192_c0), EC 5.3.1.5
   beta-D-Xylose <=> D-Lyxulose  (cytosol)
   Genes: NODE_11_41328_40009 or NODE_8_54420_55739